One subsystem of AGORA2 Escherichia coli FVEC1302, a genome-scale metabolic model of Escherichia coli FVEC1302, version 2.01: 4 reactions and 5 genes.

1. D-arabino-3-Hexulose 6-phosphate formaldehyde-lyase, EC 4.1.2.43
   formaldehyde + D-ribulose 5-phosphate(2-) <-> D-arabino-6-Phospho-hex-3-ulose  (cytosol)
   Genes: ECFG_RS07595

2. 6-phospho-3-hexuloisomerase, EC 5.3.1.27
   D-arabino-6-Phospho-hex-3-ulose <-> D-Fructose 6-phosphate  (cytosol)
   Genes: ECFG_RS07590 or (WP_001149573.1 or ECFG_RS02430)

3. alpha,beta-Dihydroxyethyl-TPP:formaldehyde glycolaldehydetransferase
   alpha,beta-Dihydroxyethyl-ThDP + formaldehyde <-> glycerone + H+ + Thiamine diphosphate  (cytosol)
   Genes: WP_000006832.1

4. D-Xylulose-5-phosphate:formaldehyde glycolaldehydetransferase
   formaldehyde + D-xylulose 5-phosphate(2-) <-> glycerone + Glyceraldehyde 3-phosphate  (cytosol)
   Genes: WP_000006832.1

Subsystem: Methane metabolism